Lactobacillus reuteri strain I49 (Tjmoutinho/Lactobacillus): Thiamine metabolism
Organism: Limosilactobacillus reuteri
8 reactions and 8 genes.
The model file names no subsystems; reactions are grouped by the subsystem or pathway that their identifiers have in BiGG, VMH, KEGG or MetaCyc, so a group may be only a fragment of its pathway.

1. ATP:thiamine diphosphotransferase, EC 2.7.6.2
   ATP + Thiamin <-> AMP + TPP + H+  (cytosol)
   Genes: 1598_._258_._peg_._816

2. ATP:thiamin-phosphate phosphotransferase, EC 2.7.4.16
   ATP + H+ + Thiamine phosphate <-> ADP + TPP  (cytosol)
   Genes: 1598_._258_._peg_._556

3. Thiamin hydrolase, EC 3.5.99.2
   H2O + Thiamin -> H+ + Toxopyrimidine + 4-Methyl-5--2-hydroxyethyl-thiazole  (cytosol)
   Genes: 1598_._258_._peg_._692

4. ATP:4-amino-5-hydroxymethyl-2-methylpyrimidine 5-phosphotransferase, EC 2.7.1.49
   ATP + Toxopyrimidine <-> ADP + H+ + 4-Amino-5-phosphomethyl-2-methylpyrimidine  (cytosol)
   Genes: 1598_._258_._peg_._681 or 1598_._258_._peg_._925

5. ATP:4-amino-2-methyl-5-phosphomethylpyrimidine phosphotransferase, EC 2.7.4.7
   ATP + H+ + 4-Amino-5-phosphomethyl-2-methylpyrimidine <-> ADP + 4-Amino-2-methyl-5-diphosphomethylpyrimidine  (cytosol)
   Genes: 1598_._258_._peg_._681 or 1598_._258_._peg_._925

6. 2-methyl-4-amino-5-hydroxymethylpyrimidine-diphosphate:4-methyl-5-(2-phosphoethyl)-thiazole 2-methyl-4-aminopyridine-5-methenyltransferase, EC 2.5.1.3
   4-Methyl-5--2-phosphoethyl-thiazole + 4-Amino-2-methyl-5-diphosphomethylpyrimidine <-> PPi + Thiamine phosphate  (cytosol)
   Genes: 1598_._258_._peg_._682

7. ATP:4-methyl-5-(2-hydroxyethyl)-thiazole 2-phosphotransferase, EC 2.7.1.50
   ATP + 4-Methyl-5--2-hydroxyethyl-thiazole <-> ADP + H+ + 4-Methyl-5--2-phosphoethyl-thiazole  (cytosol)
   Genes: 1598_._258_._peg_._680

8. 1-Deoxy-D-xylulose-5-phosphate pyruvate-lyase (carboxylating), EC 2.2.1.7
   Pyruvate + H+ + Glyceraldehyde3-phosphate -> CO2 + 1-deoxy-D-xylulose5-phosphate  (cytosol)
   Genes: 1598_._258_._peg_._598